Methane metabolism - Wolbachia endosymbiont of Onchocerca ochengi
KEGG pathway woo00680
Organism: Wolbachia endosymbiont of Onchocerca ochengi (Prokaryotes > Bacteria > Alphaproteobacteria > Wolbachia)
Derived from the reference map by orthology, which does not show that the pathway is active here.
Class: Metabolism > Energy metabolism

Reactions:
  Glycine => L-Serine. 5,10-Methylenetetrahydrofolate + Glycine + H2O <=> Tetrahydrofolate + L-Serine (R00945, EC 2.1.2.1). Catalysed by glycine hydroxymethyltransferase: wOo_04430.
  2-Phospho-D-glycerate <=> Phosphoenolpyruvate. 2-Phospho-D-glycerate <=> Phosphoenolpyruvate + H2O (R00658, EC 4.2.1.11). Catalysed by enolase 1/2/3: wOo_04230.
  Oxaloacetate => (S)-Malate. (S)-Malate + NAD+ <=> Oxaloacetate + NADH + H+ (R00342, EC 1.1.1.37). Catalysed by malate dehydrogenase: wOo_07720.
  (2R)-3-Sulfolactate => 3-Sulfopyruvate. (2R)-3-Sulfolactate + NAD+ <=> 3-Sulfopyruvate + NADH + H+ (R07136, EC 1.1.1.37). Catalysed by malate dehydrogenase: wOo_07720.
  Glycerone phosphate <=> D-Fructose 1,6-bisphosphate. D-Fructose 1,6-bisphosphate <=> Glycerone phosphate + D-Glyceraldehyde 3-phosphate (R01068, EC 4.1.2.13). Catalysed by fructose-bisphosphate aldolase, class I: wOo_05050.
  D-Fructose 1,6-bisphosphate => D-Fructose 6-phosphate. D-Fructose 1,6-bisphosphate + H2O <=> D-Fructose 6-phosphate + Orthophosphate (R00762, EC 3.1.3.11). Catalysed by fructose-1,6-bisphosphatase II: wOo_09770.
  L-Serine => 5,10-Methylenetetrahydromethanopterin. L-Serine + 5,6,7,8-Tetrahydromethanopterin <=> 5,10-Methylenetetrahydromethanopterin + Glycine + H2O (R09099, EC 2.1.2.1). Catalysed by glycine hydroxymethyltransferase: wOo_04430.
  2-Phospho-D-glycerate <=> 3-Phospho-D-glycerate (R01518, EC 5.4.2.12). Catalysed by 2,3-bisphosphoglycerate-independent phosphoglycerate mutase: wOo_04120.
